Fatty acid activation in an organism or community that the file does not name
Subsystem of SRR9220541.asm1 (Gibbons-Lab/2021_microbiome_course_data), a genome-scale metabolic model of an organism or community that the file does not name. It holds 7 reactions and 6 genes.
The model file names no subsystems; reactions are grouped by the subsystem or pathway that their identifiers have in BiGG, VMH, KEGG or MetaCyc, so a group may be only a fragment of its pathway.

reaction | equation | compartment | EC | gene rule | PMID
Fatty acid  CoA ligase  hexadecanoate | ATP + CoA + Hexadecanoate (n-C16:0) => AMP + Palmitoyl-CoA (n-C16:0CoA) + Diphosphate | cytosol | 6.2.1.3 | k141_176_112 or k141_176_6 or k141_190_3 or k141_22_17 or k141_249_22 | -
Fatty acid  CoA ligase  hexadecenoate | ATP + CoA + Hexadecenoate (n-C16:1) => AMP + Hexadecenoyl-CoA (n-C16:1CoA) + Diphosphate | cytosol | - | k141_176_112 or k141_176_6 or k141_190_3 or k141_22_17 or k141_249_22 | -
Fatty acid  CoA ligase  octadecanoate | ATP + CoA + Octadecanoate (n-C18:0) => AMP + Diphosphate + Stearoyl-CoA (n-C18:0CoA) | cytosol | 6.2.1.3 | k141_176_112 or k141_190_3 or k141_22_17 or k141_249_22 | -
Fatty acid  CoA ligase  octadecenoate | ATP + CoA + Octadecenoate (n-C18:1) => AMP + Octadecenoyl-CoA (n-C18:1CoA) + Diphosphate | cytosol | - | k141_176_112 or k141_176_6 or k141_190_3 or k141_22_17 or k141_249_22 or k141_283_9 | -
Fatty-acid--CoA ligase | ATP + CoA + Vaccenic acid => AMP + Diphosphate + Vaccenyl coenzyme A | cytosol | - | k141_176_112 | -
Linoleic acid:CoA ligase (AMP-forming) | ATP + CoA + Linoleic acid (all cis C18:2) n-6 => AMP + Linoleic coenzyme A + Diphosphate | cytosol | 6.2.1.3 | k141_176_112 or k141_190_3 or k141_22_17 or k141_249_22 | -
Fatty-acid--CoA ligase (octanoate) | ATP + CoA + Octanoate (n-C8:0) => AMP + Octanoyl-CoA (n-C8:0CoA) + Diphosphate | cytosol | 6.2.1.3 | k141_176_112 or k141_190_3 or k141_22_17 or k141_249_22 | -